Cardiolipin Biosynthesis CL(8:0/14:0/14:0/i-19:0) (SMP0230155)

Organism: Homo sapiens
Category: Metabolite Pathway / Metabolic

Summary
Cardiolipin (CL) is an important component of the inner mitochondrial membrane where it constitutes about 20% of the total lipid composition. It is essential for the optimal function of numerous enzymes that are involved in mitochondrial energy metabolism (Wikipedia). Cardiolipin biosynthesis occurs mainly in the mitochondria, but there also exists an alternative synthesis route for CDP-diacylglycerol that takes place in the endoplasmic reticulum. This second route may supplement this pathway. All membrane-localized enzymes are coloured dark green in the image. First, dihydroxyacetone phosphate (or glycerone phosphate) from glycolysis is used by the cytosolic enzyme glycerol-3-phosphate dehydrogenase [NAD(+)] to synthesize sn-glycerol 3-phosphate. Second, the mitochondrial outer membrane enzyme glycerol-3-phosphate acyltransferase esterifies an acyl-group to the sn-1 position of sn-glycerol 3-phosphate to form 1-acyl-sn-glycerol 3-phosphate (lysophosphatidic acid or LPA). Third, the enzyme 1-acyl-sn-glycerol-3-phosphate acyltransferase converts LPA into phosphatidic acid (PA or 1,2-diacyl-sn-glycerol 3-phosphate) by esterifying an acyl-group to the sn-2 position of the glycerol backbone. PA is then transferred to the inner mitochondrial membrane to continue cardiolipin synthesis. Fourth, magnesium-dependent phosphatidate cytidylyltransferase catalyzes the conversion of PA into CDP-diacylglycerol. Fifth, CDP-diacylglycerol--glycerol-3-phosphate 3-phosphatidyltransferase synthesizes phosphatidylglycerophosphate (PGP). Sixth, phosphatidylglycerophosphatase and protein-tyrosine phosphatase dephosphorylates PGP to form phosphatidylglycerol (PG). Last, cardiolipin synthase catalyzes the synthesis of cardiolipin by transferring a phosphatidyl group from a second CDP-diacylglycerol to PG. It requires a divalent metal cation cofactor.

Reactions among these elements
1. Dihydroxyacetone phosphate + NADH => Glycerol 3-phosphate + NAD; catalyst: Glycerol-3-phosphate dehydrogenase [NAD(+)], cytoplasmic (GPD1)
2. Octanoyl-CoA + Glycerol 3-phosphate => Coenzyme A + LysoPA(8:0/0:0); catalyst: Glycerol-3-phosphate acyltransferase (GPAM)
3. LysoPA(8:0/0:0) + Tetradecanoyl-CoA  => Coenzyme A + PA(8:0/14:0); catalyst: 1-Acyl-sn-glycerol-3-phosphate acyltransferase epsilon

Proteins
Glycerol-3-phosphate dehydrogenase [NAD(+)], cytoplasmic (GPD1, P21695); 1-Acyl-sn-glycerol-3-phosphate acyltransferase epsilon (AGPAT5, Q9NUQ2); Phosphatidate cytidylyltransferase 2 (CDS2, O95674); CDP-diacylglycerol--glycerol-3-phosphate 3-phosphatidyltransferase, mitochondrial (PGS1, Q32NB8); Phosphatidylglycerophosphatase and protein-tyrosine phosphatase 1 (PTPMT1, Q8WUK0); Cardiolipin synthase (CRLS1, Q9UJA2); Glycerol-3-phosphate acyltransferase

Genes in the diagram
GPAM

Metabolites
Coenzyme A; Cytidine monophosphate; Cytidine triphosphate; Dihydroxyacetone phosphate; Glycerol 3-phosphate; Hydrogen Ion; LysoPA(8:0/0:0); NAD; NADH; Octanoyl-CoA; PA(8:0/14:0); PG(16:0/16:0); Phosphate; Pyrophosphate; Tetradecanoyl-CoA ; Water

References
PMID 16678169, PMID 21173190, PMID 22409430, PMID 18238778, PMID 24549054, PMID 7772607, PMID 14702039, PMID 17974005